One subsystem of AGORA2 Escherichia coli TA124, a genome-scale metabolic model of Escherichia coli TA124, version 2.01: 8 reactions and 13 genes.

reaction | equation | compartment | EC | gene rule | PMID
(5-Glutamyl)-peptide:amino-acid 5-glutamyltransferase | L-3-Cyanoalanine + L-glutamate + H+ <=> gamma-Glutamyl-beta-cyanoalanine + H2O | cytosol | 2.3.2.2 | ESRG_RS08740 | -
(5-Glutamyl)-peptide:amino-acid 5-glutamyltransferase | L-3-Cyanoalanine + L-glutamate + 2 H+ => gamma-Glutamyl-3-aminopropiononitrile + CO2 + H2O | cytosol | 2.3.2.2 | ESRG_RS08740 | -
Alanyl Aminopeptidase (Cys-Gly) | L-cysteinylglycine + H2O => L-cysteine + Glycine | cytosol | 3.4.11.1, 3.4.11.2, 3.4.11.23, 3.4.13.-, 3.4.13.18 | ESRG_RS15900 or ESRG_RS02025 or ESRG_RS08465 or ESRG_RS17580 or ESRG_RS04570 or ESRG_RS18100 or ESRG_RS12065 or (ESRG_RS18100 or ESRG_RS14645) | -
Gamma-Glutamylcysteine Synthetase | ATP + L-cysteine + L-glutamate => ADP + gamma-L-Glutamyl-L-cysteine + H+ + phosphate | cytosol | 6.3.2.2 | ESRG_RS19435 | -
Glutathione Synthetase | ATP + gamma-L-Glutamyl-L-cysteine + Glycine => ADP + Reduced glutathione + H+ + phosphate | cytosol | 6.3.2.3 | ESRG_RS20690 | -
Glutathione Peroxidase | 2 Reduced glutathione + Hydrogen peroxide => Oxidized glutathione + 2 H2O | cytosol | 1.11.1.9 | ESRG_RS09800 | -
glutathione disulfide reductase | 2 Reduced glutathione + NADP+ <=> Oxidized glutathione + H+ + NADPH | cytosol | 1.8.1.7 | ESRG_RS07055 | -
Gamma-glutamyltransferase | L-cysteinylglycine + L-glutamate => Reduced glutathione + H2O | cytosol | 2.3.2.2 | ESRG_RS08740 | -

Subsystem: Glutathione metabolism